Pyrimidine metabolism in Halomonas huangheensis
Subsystem of KBase model GCF_001431725.1, a genome-scale metabolic model of Halomonas huangheensis. It holds 42 reactions and 39 genes.
The model file names no subsystems; reactions are grouped by the subsystem or pathway that their identifiers have in BiGG, VMH, KEGG or MetaCyc, so a group may be only a fragment of its pathway.

1. ATP:CMP phosphotransferase (rxn00364_c0), EC 2.7.4.14, 2.7.4.25
   ATP + CMP + H+ <-> ADP + CDP  (cytosol)
   Genes: AR456_RS11200

2. 2'-Deoxycytidine diphosphate:oxidized-thioredoxin 2'-oxidoreductase (rxn06076_c0), EC 1.17.4.1
   CDP + trdrd -> H2O + dCDP + trdox  (cytosol)
   Genes: AR456_RS16865 or AR456_RS16860

3. ATP:dCDP phosphotransferase (rxn01673_c0), EC 2.7.4.6
   ATP + dCDP <-> ADP + dCTP  (cytosol)
   Genes: AR456_RS16330

4. dCTP aminohydrolase (rxn01672_c0), EC 3.5.4.13
   H2O + H+ + dCTP -> NH3 + dUTP  (cytosol)
   Genes: AR456_RS08545

5. ATP:dUDP phosphotransferase (rxn01678_c0), EC 2.7.4.6
   ATP + dUDP <-> ADP + dUTP  (cytosol)
   Genes: AR456_RS16330

6. dUTP nucleotidohydrolase (rxn01519_c0), EC 3.6.1.19, 3.6.1.23
   H2O + dUTP -> PPi + 2 H+ + dUMP  (cytosol)
   Genes: AR456_RS02625

7. 2'-Deoxyuridine 5'-monophosphate phosphohydrolase (rxn01521_c0), EC 3.1.3.5
   H2O + dUMP -> Phosphate + Deoxyuridine  (cytosol)
   Genes: AR456_RS15985 or AR456_RS04565

8. deoxyuridine:orthophosphate 2-deoxy-D-ribosyltransferase (rxn01799_c0), EC 2.4.2.1, 2.4.2.23, 2.4.2.3
   Phosphate + Deoxyuridine <-> Uracil + deoxyribose-1-phosphate  (cytosol)
   Genes: AR456_RS13695 and AR456_RS08030

9. uracil hydro-lyase (adding D-ribose 5-phosphate;pseudouridine-5'-phosphate-forming) (rxn00776_c0), EC 3.2.-.-, 4.2.1.70
   Uracil + ribose-5-phosphate -> H2O + Pseudouridine 5'-phosphate  (cytosol)
   Genes: (AR456_RS08240 and AR456_RS01285) or (AR456_RS05990 and AR456_RS09600 and AR456_RS02440 and AR456_RS07615 and AR456_RS05995 and AR456_RS03660)

10. UMP:diphosphate phospho-alpha-D-ribosyltransferase (rxn00711_c0), EC 2.4.2.9
   Uracil + PRPP -> PPi + H+ + UMP  (cytosol)
   Genes: AR456_RS08670

11. Uridine 5'-monophosphate phosphohydrolase (rxn00708_c0), EC 3.1.3.5
   H2O + UMP -> Phosphate + Uridine  (cytosol)
   Genes: AR456_RS15985

12. ATP:UMP phosphotransferase (rxn00119_c0), EC 2.7.4.14, 2.7.4.22, 2.7.4.4
   ATP + H+ + UMP -> ADP + UDP  (cytosol)

13. thymidine:phosphate deoxy-alpha-D-ribosyltransferase (rxn01146_c0), EC 2.4.2.2, 2.4.2.4
   Phosphate + Thymidine <-> Thymine + deoxyribose-1-phosphate  (cytosol)
   Genes: AR456_RS13685

14. 5,10-Methylenetetrahydrofolate:dUMP C-methyltransferase (rxn01520_c0), EC 2.1.1.45
   5-10-Methylenetetrahydrofolate + dUMP -> dTMP + Dihydrofolate  (cytosol)
   Genes: AR456_RS04890

15. Thymidylate 5'-phosphohydrolase (rxn01145_c0), EC 3.1.3.35, 3.1.3.5
   H2O + dTMP -> Phosphate + Thymidine  (cytosol)
   Genes: AR456_RS15985

16. ATP:dTMP phosphotransferase (rxn01513_c0), EC 2.7.4.12, 2.7.4.13, 2.7.4.9
   ATP + H+ + dTMP <-> ADP + dTDP  (cytosol)
   Genes: AR456_RS07685

17. ATP:dTDP phosphotransferase (rxn01512_c0), EC 2.7.4.6
   ATP + dTDP <-> ADP + TTP  (cytosol)
   Genes: AR456_RS16330

18. ATP:dCMP phosphotransferase (rxn01219_c0), EC 2.7.4.14, 2.7.4.25
   ATP + H+ + dCMP <-> ADP + dCDP  (cytosol)
   Genes: AR456_RS11200

19. NADPH:oxidized-thioredoxin oxidoreductase (rxn05289_c0), EC 1.6.4.5, 1.8.1.9
   NADPH + H+ + trdox <-> NADP + trdrd  (cytosol)
   Genes: AR456_RS07955 and AR456_RS02720

20. 2'-Deoxyuridine 5'-diphosphate:oxidized-thioredoxin 2'-oxidoreductase (rxn06075_c0), EC 1.17.4.1
   UDP + trdrd -> H2O + dUDP + trdox  (cytosol)
   Genes: AR456_RS16865 or AR456_RS16860

21. ATP:CDP phosphotransferase (rxn00409_c0), EC 2.7.4.6
   ATP + CDP <-> ADP + CTP  (cytosol)
   Genes: AR456_RS16330

22. UTP:ammonia ligase(ADP-forming) (rxn00410_c0), EC 6.3.4.2
   ATP + NH3 + UTP <-> ADP + Phosphate + CTP + 2 H+  (cytosol)
   Genes: AR456_RS03185

23. CTP aminohydrolase (rxn00407_c0), EC 3.5.4.13
   H2O + CTP + H+ -> NH3 + UTP  (cytosol)
   Genes: AR456_RS08545

24. UTP:L-glutamine amido-ligase (ADP-forming) (rxn00412_c0), EC 6.3.4.2
   H2O + ATP + L-Glutamine + UTP -> ADP + Phosphate + L-Glutamate + CTP + 2 H+  (cytosol)
   Genes: AR456_RS03185

25. ATP:UDP phosphotransferase (rxn00117_c0), EC 2.7.4.6
   ATP + UDP <-> ADP + UTP  (cytosol)
   Genes: AR456_RS16330

26. 2'-Deoxycytidine 5'-monophosphate phosphohydrolase (rxn01218_c0), EC 3.1.3.-, 3.1.3.5
   H2O + dCMP -> Phosphate + Deoxycytidine  (cytosol)
   Genes: AR456_RS15985

27. Deoxycytidine aminohydrolase (rxn01800_c0), EC 3.5.4.14, 3.5.4.5
   H2O + H+ + Deoxycytidine -> NH3 + Deoxyuridine  (cytosol)
   Genes: AR456_RS13700

28. Cytosine aminohydrolase (rxn00717_c0), EC 3.5.4.1
   H2O + H+ + Cytosine -> NH3 + Uracil  (cytosol)
   Genes: AR456_RS15610

29. Orotidine-5'-phosphate:diphosphate phospho-alpha-D-ribosyl-transferase (rxn01362_c0), EC 2.4.2.10
   PRPP + Orotate -> PPi + H+ + Orotidylic acid  (cytosol)
   Genes: AR456_RS20270

30. orotidine-5'-phosphate carboxy-lyase (UMP-forming) (rxn00710_c0), EC 4.1.1.23
   H+ + Orotidylic acid -> CO2 + UMP  (cytosol)
   Genes: AR456_RS11535

31. (S)-Dihydroorotate amidohydrolase (rxn01465_c0), EC 3.5.2.3
   H2O + S-Dihydroorotate <-> H+ + N-Carbamoyl-L-aspartate  (cytosol)
   Genes: AR456_RS11265

32. Cytidine-5'-monophosphate phosphohydrolase (rxn00363_c0), EC 3.1.3.5, 3.1.3.91
   H2O + CMP -> Phosphate + Cytidine  (cytosol)
   Genes: AR456_RS15985

33. ITP:cytidine 5'-phosphotransferase (rxn00707_c0), EC 2.7.1.48
   ITP + Cytidine <-> CMP + H+ + IDP  (cytosol)
   Genes: AR456_RS11200

34. Cytidine aminohydrolase (rxn01368_c0), EC 3.5.4.5
   H2O + H+ + Cytidine -> NH3 + Uridine  (cytosol)
   Genes: AR456_RS13700

35. 5-Methylcytosine aminohydrolase (rxn01025_c0), EC 3.5.4.1
   H2O + H+ + 5-Methylcytosine -> NH3 + Thymine  (cytosol)
   Genes: AR456_RS15610

36. P1,P4-bis(5'-uridyl)-tetraphosphate uridylohydrolase (rxn00714_c0), EC 3.6.1.17
   H2O + UppppU -> UTP + H+ + UMP  (cytosol)
   Genes: AR456_RS04400

37. hydrogen-carbonate:L-glutamine amido-ligase (ADP-forming, carbamate-phosphorylating) (rxn00414_c0), EC 6.3.5.5
   H2O + 2 ATP + L-Glutamine + H2CO3 -> 2 ADP + Phosphate + L-Glutamate + 2 H+ + Carbamoylphosphate  (cytosol)
   Genes: AR456_RS01205 and AR456_RS01210

38. Carbamoyl-phosphate:L-aspartate carbamoyltransferase (rxn01018_c0), EC 2.1.3.2
   L-Aspartate + Carbamoylphosphate -> Phosphate + H+ + N-Carbamoyl-L-aspartate  (cytosol)
   Genes: AR456_RS00395

39. 5,6-Dihydrouracil amidohydrolase (rxn01626_c0), EC 3.5.2.2
   H2O + Hydrouracil -> H+ + 3-Ureidopropanoate  (cytosol)
   Genes: AR456_RS15775 and AR456_RS00625

40. N-Carbamoyl-beta-alanine amidohydrolase (rxn00654_c0), EC 3.5.1.6
   H2O + 2 H+ + 3-Ureidopropanoate -> CO2 + NH3 + beta-Alanine  (cytosol)
   Genes: AR456_RS14490 and AR456_RS17060 and AR456_RS10770

41. 5,6-Dihydrothymine amidohydrolase (rxn02190_c0), EC 3.5.2.2
   H2O + Dihydrothymine -> H+ + 3-Ureidoisobutyrate  (cytosol)
   Genes: AR456_RS15775 and AR456_RS00625

42. 3-Ureidoisobutyrate amidohydrolase (rxn03188_c0), EC 3.5.1.6
   H2O + 2 H+ + 3-Ureidoisobutyrate -> CO2 + NH3 + 3-Aminoisobutanoate  (cytosol)
   Genes: AR456_RS14490 and AR456_RS17060 and AR456_RS10770